Inositol phosphate metabolism in Enterococcus faecalis 79 3
Subsystem of AGORA2 Enterococcus faecalis 79 3, a genome-scale metabolic model of Enterococcus faecalis 79 3, version 2.01. It holds 9 reactions and 6 genes.

reaction | equation | compartment | EC | gene rule | PMID
Myo-Inositol 1-Phosphatase | H2O + 1D-myo-inositol 1-phosphate(2-) → myo-inositol + phosphate | cytosol | 3.1.3.25 | WM7_RS17670 | -
inositol 2 dehydrogenase | myo-inositol + NAD+ → 2-Inosose + H+ + NADH | cytosol | 1.1.1.18 | WM7_RS17095 | -
2-Inosose dehydratase | 2-Inosose → D-2,3-Diketo 4-deoxy-epi-inositol + H2O | cytosol | 4.2.1.44 | WM7_RS17090 | -
D-2,3-Diketo 4-deoxy-epi-inositol dehydratase | D-2,3-Diketo 4-deoxy-epi-inositol + H2O → 2-deoxy-5-keto-D-gluconic acid + H+ | cytosol | 3.7.1 | WM7_RS17115 | -
5-deoxy-glucuronate isomerase (EC 5.3.1.-) | 5-Deoxy glucuronic acid ⇌ 2-deoxy-5-keto-D-gluconic acid | cytosol | 5.3.1.30 | WM7_RS17110 | -
2-Deoxy-5-Keto-D-gluconate kinase | ATP + 2-deoxy-5-keto-D-gluconic acid → ADP + 6-phosphonato-5-dehydro-2-deoxy-D-gluconate(3-) + H+ | cytosol | 2.7.1.92 | WM7_RS17110 and WM7_RS17120 | -
D-2,3-Dikety 4-deoxy-epi-inisitol dehydratase | D-2,3-Diketo 4-deoxy-epi-inositol + H2O → 5-Deoxy glucuronic acid + H+ | cytosol | 3.7.1.22 | WM7_RS17115 | -
Myo-Inositol 3-Phosphatase | H2O + 1D-myo-inositol 3-phosphate(2-) → myo-inositol + phosphate | cytosol | 3.1.3.25 | WM7_RS17670 | -
Myo-Inositol 4-Phosphatase | H2O + 1D-myo-inositol 4-phosphate(2-) → myo-inositol + phosphate | cytosol | 3.1.3.25 | WM7_RS17670 | -

Genes: WM7_RS17090, WM7_RS17110, WM7_RS17120, WM7_RS17115, WM7_RS17095, WM7_RS17670